GCF_964065435.1_Pediococcus_parvulus_CIRM-BIA2501_protein_gapfilled_noO2_appliedMedium (Shinzen31/content): Exchange and demand reactions
Organism: an organism or community that the file does not name
71 reactions.

Boundary reactions, extracellular space, both ways: Ca2+; Zn2+; Putrescine; Mg; BIOT; Heme; Calomide; Uracil; Riboflavin; Mn2+; D-Alanine; fe3; Thiamin; Cl-; Ubiquinone-8; BET; K+; Cu2+; Spermidine; H2S2O3; Enterobactin; Fe-enterochlin; H+; Sucrose; O2; L-methionine R-oxide; Sorbitol; D-Mannose; Co2+; crotonobetaine; Galactose; GLUM; ARSENOBETAINE; L-Methionine S-oxide; D-Serine; Glycine; CELB; Cd2+; XAN; L-Methionine; Xylose; N-Acetyl-D-glucosamine; D-Glucose; Allantoin; D-Methionine; Choline; Pb; L-Glutamine; Hg2+; Gly-Cys; Na+; Carnitine; Butyro-betaine; Salicin; L-Serine; Cytosine; L-Lysine; Phosphate; D-Fructose; Dulcose; Methanol; Choline sulfate; CO2; D-Mannitol; TRHL; H2O; Maltose; Ursin; N-Acetylmuramate.
Boundary reactions, extracellular space, leaves the system: Cobinamide.
Boundary reactions, cytosol, leaves the system: Biomass.